One subsystem of Model Exported from COBRA Toolbox (hongzhonglu/yeast_GEM_multi_omics_analysis), a genome-scale metabolic model of Saccharomyces cerevisiae S288C: 197 reactions and 88 genes.

1. ATPase, cytosolic
   ATP + H2O => ADP + H+ + phosphate  (cytoplasm)
   Genes: (PMP1 and PMP2 and PMA1) or (PMP1 and PMP2 and PMA2) or YND1

2. (R,R)-butanediol transport
   (R,R)-2,3-butanediol (s_0035) <=> (R,R)-2,3-butanediol (s_0036)  (cytoplasm)

3. 2-methylbutyl transport
   2-methylbutyl acetate (s_0172) => 2-methylbutyl acetate (s_0173)  (cytoplasm)

4. 5-formyltetrahydrofolic acid transport
   5-formyltetrahydrofolic acid (s_0320) <=> 5-formyltetrahydrofolic acid (s_0319)  (cytoplasm)

5. acetic ester transport
   ethyl acetate (s_0685) => ethyl acetate (s_0686)  (cytoplasm)

6. adenine transport
   adenine (s_0384) + H+ (s_0796) => adenine (s_0383) + H+ (s_0794)  (cytoplasm)
   Genes: FCY2 or FCY21 or FCY22

7. adenosine transport
   adenosine (s_0387) + H+ (s_0796) => adenosine (s_0386) + H+ (s_0794)  (cytoplasm)
   Genes: FUN26

8. ammonia transport
   ammonium (s_0420) <=> ammonium (s_0419)  (cytoplasm)
   Genes: ATO3 or MEP1 or MEP2 or MEP3

9. choline transport
   choline (s_0513) + H+ (s_0796) => choline (s_0512) + H+ (s_0794)  (cytoplasm)
   Genes: HNM1

10. cytidine transport
   cytidine (s_0544) + H+ (s_0796) => cytidine (s_0543) + H+ (s_0794)  (cytoplasm)
   Genes: FUN26

11. cytosine transport
   cytosine (s_0546) + H+ (s_0796) => cytosine (s_0545) + H+ (s_0794)  (cytoplasm)
   Genes: FCY2 or FCY21 or FCY22 or TPN1

12. D-fructose transport
   D-fructose (s_0554) => D-fructose (s_0553)  (cytoplasm)
   Genes: HXT15 or HXT7 or HXT6 or HXT3 or HXT13 or HXT10 or HXT4 or HXT1 or HXT5 or HXT8 or HXT9 or HXT16 or HXT2 or HXT17 or HXT11
   Note: equation curated (Issue #332)

13. D-mannose transport
   D-mannose (s_0572) + H+ (s_0796) => D-mannose (s_0571) + H+ (s_0794)  (cytoplasm)
   Genes: HXT15 or HXT7 or HXT1 or HXT6 or HXT3 or HXT13 or HXT10 or HXT5 or HXT8 or HXT9 or HXT16 or HXT17 or HXT11

14. episterol transport
   episterol (s_0659) <=> episterol (s_0657)  (cytoplasm)
   Genes: PDR11 or AUS1

15. ergosterol transport
   ergosterol (s_0668) <=> ergosterol (s_0666)  (cytoplasm)
   Genes: PDR11 or AUS1

16. ethanolamine transport
   ethanolamine (s_0684) <=> ethanolamine (s_0683)  (cytoplasm)
   Genes: HNM1

17. fecosterol transport
   fecosterol (s_0702) <=> fecosterol (s_0700)  (cytoplasm)
   Genes: PDR11 or AUS1

18. folic acid transport
   folate (s_0720) <=> folate (s_0719)  (cytoplasm)

19. glucose transport
   D-glucose (s_0565) => D-glucose (s_0563)  (cytoplasm)
   Genes: HXT15 or MPH2 or HXT7 or HXT6 or HXT3 or STL1 or HXT13 or HXT10 or HXT4 or HXT1 or HXT5 or HXT8 or HXT9 or HXT16 or MPH3 or GAL2 or HXT2 or HXT17 or HXT11 or CIN10

20. glycerol transport
   glycerol (s_0766) + H+ (s_0796) => glycerol (s_0765) + H+ (s_0794)  (cytoplasm)
   Genes: STL1 or GUP1 or GUP2

21. glycine transport
   H+ (s_0796) + L-glycine (s_1004) <=> H+ (s_0794) + L-glycine (s_1003)  (cytoplasm)
   Genes: AGP1 or GAP1 or TAT2 or PUT4 or DIP5

22. guanine transport
   guanine (s_0788) + H+ (s_0796) <=> guanine (s_0787) + H+ (s_0794)  (cytoplasm)
   Genes: FCY2 or FCY21 or FCY22

23. inositol transport
   H+ (s_0796) + myo-inositol (s_1154) => H+ (s_0794) + myo-inositol (s_1153)  (cytoplasm)
   Genes: ITR1 or ITR2

24. iron (II) transport
   iron(2+) (s_0925) => iron(2+) (s_0924)  (cytoplasm)
   Genes: FET4 or FET3

25. isoamyl acetate transport
   isoamyl acetate (s_0927) => isoamyl acetate (s_0928)  (cytoplasm)

26. isobutyl acetate transport
   isobutyl acetate (s_0935) => isobutyl acetate (s_0936)  (cytoplasm)

27. L-alanine transport
   H+ (s_0796) + L-alanine (s_0956) <=> H+ (s_0794) + L-alanine (s_0955)  (cytoplasm)
   Genes: AGP1 or GAP1 or PUT4 or DIP5

28. L-arganine transport
   H+ (s_0796) + L-arginine (s_0966) <=> H+ (s_0794) + L-arginine (s_0965)  (cytoplasm)
   Genes: CAN1 or GAP1 or ALP1

29. L-asparagine transport
   H+ (s_0796) + L-asparagine (s_0970) <=> H+ (s_0794) + L-asparagine (s_0969)  (cytoplasm)
   Genes: AGP1 or GNP1 or GAP1 or DIP5

30. L-aspartate transport
   H+ (s_0796) + L-aspartate (s_0974) <=> H+ (s_0794) + L-aspartate (s_0973)  (cytoplasm)
   Genes: AGP3 or GAP1 or DIP5

31. L-cystine transport
   H+ (s_0796) + L-cysteine (s_0982) <=> H+ (s_0794) + L-cysteine (s_0981)  (cytoplasm)
   Genes: BAP2 or TAT1 or AGP1 or BAP3 or GNP1 or GAP1 or TAT2

32. L-glutamate transport
   H+ (s_0796) + L-glutamate (s_0992) <=> H+ (s_0794) + L-glutamate (s_0991)  (cytoplasm)
   Genes: AGP1 or AGP3 or GAP1 or DIP5

33. L-glutamine transport
   H+ (s_0796) + L-glutamine (s_1000) <=> H+ (s_0794) + L-glutamine (s_0999)  (cytoplasm)
   Genes: AGP1 or GNP1 or GAP1 or DIP5

34. L-histidine transport
   H+ (s_0796) + L-histidine (s_1007) <=> H+ (s_0794) + L-histidine (s_1006)  (cytoplasm)
   Genes: TAT1 or HIP1 or GAP1

35. L-isoleucine transport
   H+ (s_0796) + L-isoleucine (s_1017) <=> H+ (s_0794) + L-isoleucine (s_1016)  (cytoplasm)
   Genes: BAP2 or TAT1 or AGP1 or BAP3 or GAP1

36. L-leucine transport
   H+ (s_0796) + L-leucine (s_1022) <=> H+ (s_0794) + L-leucine (s_1021)  (cytoplasm)
   Genes: BAP2 or TAT1 or AGP1 or BAP3 or GNP1 or GAP1

37. L-methionine transport
   H+ (s_0796) + L-methionine (s_1030) <=> H+ (s_0794) + L-methionine (s_1029)  (cytoplasm)
   Genes: BAP2 or AGP1 or BAP3 or GNP1 or MUP1 or MUP3 or GAP1

38. L-phenylalanine transport
   H+ (s_0796) + L-phenylalanine (s_1033) <=> H+ (s_0794) + L-phenylalanine (s_1032)  (cytoplasm)
   Genes: BAP2 or AGP1 or BAP3 or GAP1 or TAT2

39. L-serine transport
   H+ (s_0796) + L-serine (s_1041) <=> H+ (s_0794) + L-serine (s_1039)  (cytoplasm)
   Genes: AGP1 or GNP1 or AGP3 or GAP1 or DIP5 or TMS1

40. L-threonine transport
   H+ (s_0796) + L-threonine (s_1046) <=> H+ (s_0794) + L-threonine (s_1045)  (cytoplasm)
   Genes: AGP1 or GNP1 or GAP1

41. L-tryptophan transport
   H+ (s_0796) + L-tryptophan (s_1049) <=> H+ (s_0794) + L-tryptophan (s_1048)  (cytoplasm)
   Genes: BAP2 or TAT1 or BAP3 or GAP1 or TAT2

42. L-tyrosine transport
   H+ (s_0796) + L-tyrosine (s_1052) <=> H+ (s_0794) + L-tyrosine (s_1051)  (cytoplasm)
   Genes: BAP2 or TAT1 or AGP1 or BAP3 or GAP1 or TAT2

43. L-valine transport
   H+ (s_0796) + L-valine (s_1057) <=> H+ (s_0794) + L-valine (s_1056)  (cytoplasm)
   Genes: BAP2 or TAT1 or AGP1 or BAP3 or GAP1

44. lanosterol transport
   lanosterol (s_1061) <=> lanosterol (s_1059)  (cytoplasm)
   Genes: PDR11 or AUS1

45. nicotinate transport
   nicotinate (s_1220) <=> nicotinate (s_1219)  (cytoplasm)
   Genes: TNA1

46. phenethyl acetate transport
   phenethyl acetate (s_1316) => phenethyl acetate (s_1317)  (cytoplasm)

47. phosphate transport
   H+ (s_0796) + phosphate (s_1324) <=> H+ (s_0794) + phosphate (s_1322)  (cytoplasm)
   Genes: PHO89 or PHO87 or PHO90 or PHO84 or PHO91

48. potassium transport
   H+ (s_0796) + potassium (s_1374) <=> H+ (s_0794) + potassium (s_1373)  (cytoplasm)
   Genes: NHX1 or TRK1

49. sodium proton antiporter
   H+ (s_0796) + sodium (s_1437) <=> H+ (s_0794) + sodium (s_1438)  (cytoplasm)
   Genes: NHX1 or NHA1

50. spermidine transport
   H+ (s_0794) + spermidine (s_1440) <=> H+ (s_0796) + spermidine (s_1439)  (cytoplasm)
   Genes: AGP2 or DUR3 or GAP1 or TPO1 or TPO4 or SAM3

51. sulfate uniport
   sulphate (s_1468) => sulphate (s_1467)  (cytoplasm)
   Genes: SUL1 or SUL2

52. taurine transport
   taurine (s_1471) <=> taurine (s_1472)  (cytoplasm)

53. thiamine transport
   H+ (s_0796) + thiamine (s_1490) => H+ (s_0794) + thiamine (s_1489)  (cytoplasm)
   Genes: THI7 or NRT1 or THI72
   Note: MetaNetX ID curated (PR #220)

54. water diffusion
   H2O (s_0805) <=> H2O (s_0803)  (cytoplasm)
   Genes: AQY2 or AQY1

55. 2-isopropylmalate transport
   2-isopropylmalate (s_0162) <=> 2-isopropylmalate (s_0163)  (cytoplasm)

56. 2-methyl-1-butanol transport
   2-methylbutanol (s_0169) <=> 2-methylbutanol (s_0170)  (cytoplasm)

57. 2-methylbutanal transport
   2-methylbutanal (s_0166) <=> 2-methylbutanal (s_0167)  (cytoplasm)

58. 2-methylpropanal transport
   isobutyraldehyde (s_0937) <=> isobutyraldehyde (s_0938)  (cytoplasm)

59. 2-phenylethanol transport
   2-phenylethanol (s_0186) <=> 2-phenylethanol (s_0185)  (cytoplasm)

60. 3-methyl-oxopentanoate trasport
   (S)-3-methyl-2-oxopentanoate (s_0058) <=> (S)-3-methyl-2-oxopentanoate (s_0056)  (cytoplasm)

61. 3-methylbutanal transport
   3-methylbutanal (s_0234) <=> 3-methylbutanal (s_0235)  (cytoplasm)
   Note: MetaNetX ID curated (PR #220)

62. 4-aminobenzoate transport
   4-aminobenzoate (s_0271) <=> 4-aminobenzoate (s_0272)  (cytoplasm)

63. 7,8-diaminononanoate transport
   7,8-diaminononanoate (s_0342) <=> 7,8-diaminononanoate (s_0341)  (cytoplasm)

64. acetaldehyde transport
   acetaldehyde (s_0360) <=> acetaldehyde (s_0359)  (cytoplasm)

65. citrate transport
   citrate (s_0523) <=> citrate (s_0522)  (cytoplasm)

66. CO2 transport
   CO2 (s_0456) <=> CO2 (s_0458)  (cytoplasm)

67. D-glucosamine 6-phosphate uniport
   alpha-D-glucosamine 6-phosphate (s_0413) <=> alpha-D-glucosamine 6-phosphate (s_0412)  (cytoplasm)

68. D-sorbitol transport
   D-glucitol (s_0562) <=> D-glucitol (s_0561)  (cytoplasm)
   Genes: HXT15 or HXT13 or HXT16 or HXT17

69. deoxyadenosine transport
   2'-deoxyadenosine (s_0133) => 2'-deoxyadenosine (s_0132)  (cytoplasm)

70. deoxycytidine transport
   deoxycytidine (s_0611) => deoxycytidine (s_0610)  (cytoplasm)

71. deoxyguanosine transport
   2'-deoxyguanosine (s_0135) => 2'-deoxyguanosine (s_0134)  (cytoplasm)

72. deoxyinosine transport
   2'-deoxyinosine (s_0137) => 2'-deoxyinosine (s_0136)  (cytoplasm)

73. dTTP uniport
   dTTP (s_0651) <=> dTTP (s_0650)  (cytoplasm)

74. ethanol transport
   ethanol (s_0680) <=> ethanol (s_0681)  (cytoplasm)

75. myristate (n-C14:0) transport
   myristate (s_1163) <=> myristate (s_1161)  (cytoplasm)

76. formate transport
   formate (s_0723) <=> formate (s_0722)  (cytoplasm)
   Genes: AQR1

77. formate transport
   fumarate (s_0726) <=> fumarate (s_0725)  (cytoplasm)

78. glycoaldehyde transport
   glycolaldehyde (s_0776) <=> glycolaldehyde (s_0775)  (cytoplasm)

79. guanosine transport
   guanosine (s_0791) => guanosine (s_0790)  (cytoplasm)

80. H+ diffusion
   H+ (s_0796) => H+ (s_0794)  (cytoplasm)

81. hypoxanthine transport
   hypoxanthine (s_0844) <=> hypoxanthine (s_0843)  (cytoplasm)

82. indole-3-acetaldehyde transport
   indol-3-ylacetaldehyde (s_0850) <=> indol-3-ylacetaldehyde (s_0851)  (cytoplasm)

83. inosine transport
   inosine (s_0857) => inosine (s_0856)  (cytoplasm)

84. isoamyl alcohol transport
   isoamylol (s_0929) <=> isoamylol (s_0930)  (cytoplasm)

85. isobutyl alcohol transport
   isobutanol (s_0932) <=> isobutanol (s_0933)  (cytoplasm)

86. L-arabinitol transport
   L-arabinitol (s_0962) <=> L-arabinitol (s_0961)  (cytoplasm)

87. L-homoserine transport
   L-homoserine (s_1015) <=> L-homoserine (s_1014)  (cytoplasm)

88. L-malate transport
   (S)-malate (s_0067) <=> (S)-malate (s_0066)  (cytoplasm)

89. alpha-ketoglutarate/malate transporter
   (S)-malate (s_0067) + 2-oxoglutarate (s_0180) <=> (S)-malate (s_0066) + 2-oxoglutarate (s_0181)  (cytoplasm)

90. 2-oxoglutarate transport
   2-oxoglutarate (s_0181) <=> 2-oxoglutarate (s_0180)  (cytoplasm)

91. L-sorbitol transport
   L-glucitol (s_0990) <=> L-glucitol (s_0989)  (cytoplasm)
   Genes: HXT15 or HXT13 or HXT16 or HXT17

92. L-sorbose transport
   L-sorbose (s_1044) <=> L-sorbose (s_1043)  (cytoplasm)
   Genes: HXT15 or HXT7 or HXT6 or HXT3 or HXT13 or HXT10 or HXT4 or HXT5 or HXT8 or HXT9 or HXT16 or HXT17 or HXT11

93. NMN transport
   NMN (s_1225) => NMN (s_1224)  (cytoplasm)

94. O2 transport
   oxygen (s_1277) <=> oxygen (s_1275)  (cytoplasm)

95. oxaloacetate transport
   oxaloacetate (s_1271) <=> oxaloacetate (s_1272)  (cytoplasm)

96. PAP uniport
   adenosine 3',5'-bismonophosphate (s_0391) <=> adenosine 3',5'-bismonophosphate (s_0390)  (cytoplasm)

97. phenylacetaldehyde transport
   phenylacetaldehyde (s_1318) <=> phenylacetaldehyde (s_1319)  (cytoplasm)

98. succinate transport
   succinate (s_1459) <=> succinate (s_1458)  (cytoplasm)

99. thymidine transport
   thymidine (s_1494) <=> thymidine (s_1493)  (cytoplasm)

100. tryptophol transport
   tryptophol (s_1529) <=> tryptophol (s_1530)  (cytoplasm)

101. xanthine transport
   9H-xanthine (s_0358) <=> 9H-xanthine (s_0357)  (cytoplasm)

102. xanthosine transport
   xanthosine (s_1564) => xanthosine (s_1563)  (cytoplasm)

103. 14-demethyllanosterol transport
   14-demethyllanosterol (s_2766) <=> 14-demethyllanosterol (s_0122)  (cytoplasm)

104. ergosta-5,7,22,24(28)-tetraen-3beta-ol transport
   ergosta-5,7,22,24(28)-tetraen-3beta-ol (s_2768) <=> ergosta-5,7,22,24(28)-tetraen-3beta-ol (s_0662)  (cytoplasm)

105. octanoate (n-C8:0) transport
   octanoate (s_1250) <=> octanoate (s_1248)  (cytoplasm)

106. decanoate (n-C10:0) transport
   decanoate (s_0597) <=> decanoate (s_0595)  (cytoplasm)

107. Broad-range acid phosphatase DET1 (EC 3.1.3.-) (Decreased ergosterol transport protein 1)
   ATP + H2O + sterols <=> ADP + H+ + phosphate + sterols  (cytoplasm)
   Genes: DET1 or YOL075C
   Note: added after new annotation (PR #142)

108. glycerol 2-phosphate(2-) transport
   glycerol 2-phosphate(2-) (s_4063) <=> glycerol 2-phosphate(2-) (s_4062)  (cytoplasm)

109. L-Threonine phosphate transport in via proton symport
   H+ (s_0796) + O-phospho-L-threonine (s_4065) <=> H+ (s_0794) + O-phospho-L-threonine (s_4064)  (cytoplasm)

110. Guanosine transport via proton symport
   H+ (s_0796) + guanosine 2'-monophosphate (s_4067) <=> H+ (s_0794) + guanosine 2'-monophosphate (s_4066)  (cytoplasm)
   Note: added after the Biolog update (PR #149); guanosine 2'-monophosphate_P Source

111. Guanosine transport via proton symport(for 3'-GMP)
   H+ (s_0796) + 3'-GMP (s_4069) <=> H+ (s_0794) + 3'-GMP (s_4068)  (cytoplasm)
   Note: added after the Biolog update (PR #149); 3'-GMP_P Source

112. 2-Phosphoglycolate transport in/out via proton symport
   H+ (s_0796) + 2-phosphoglycolate (s_4070) <=> H+ (s_0794) + 2-phosphoglycolate (s_4071)  (cytoplasm)

113. cysteamine S-phosphate transport via proton symport
   cysteamine S-phosphate (s_4075) <=> cysteamine S-phosphate (s_4072)  (cytoplasm)
   Note: added after the Biolog update (PR #149); cysteamine S-phosphate_P Source

114. 2-aminobutyrate transport
   H+ (s_0796) + 2-aminobutanoate (s_4080) <=> H+ (s_0794) + 2-aminobutanoate (s_4079)  (cytoplasm)
   Note: added after the Biolog update (PR #149); 2-aminobutanoate_N Source

115. Uridine 2'-phosphate transport in via proton symport
   H+ (s_0796) + uridine 2'-phosphate (s_4082) <=> H+ (s_0794) + uridine 2'-phosphate (s_4081)  (cytoplasm)

116. 3'-UMP transport in via proton symport
   H+ (s_0796) + 3'-UMP (s_4084) <=> H+ (s_0794) + 3'-UMP (s_4083)  (cytoplasm)

117. N-phosphocreatine transport
   H+ (s_0796) + N-phosphocreatine (s_4090) <=> H+ (s_0794) + N-phosphocreatine (s_4088)  (cytoplasm)
   Note: added after the Biolog update (PR #149); N-phosphocreatine_P Source

118. creatinine transport
   H+ (s_0796) + creatinine (s_4091) <=> H+ (s_0794) + creatinine (s_4089)  (cytoplasm)
   Note: added after the Biolog update (PR #149); N-phosphocreatine_P Source

119. L-arginine phosphate transport in/out via proton symport
   H+ (s_0796) + N(omega)-phospho-L-arginine (s_4093) <=> H+ (s_0794) + N(omega)-phospho-L-arginine (s_4092)  (cytoplasm)

120. Tripolyphosphate transport in via proton symport
   H+ (s_0796) + triphosphate (s_4099) <=> H+ (s_0794) + triphosphate (s_4098)  (cytoplasm)

121. Cytidine- 2'- Monophosphate transport in via proton symport
   H+ (s_0796) + cytidine 2'-phosphate (s_4101) <=> H+ (s_0794) + cytidine 2'-phosphate (s_4100)  (cytoplasm)

122. 2',3'-Cyclic UMP transport in via proton symport
   H+ (s_0796) + 2',3'-cyclic UMP (s_4103) <=> H+ (s_0794) + 2',3'-cyclic UMP (s_4102)  (cytoplasm)

123. 3-Sulfino-L-alanine transport via proton antiport
   H+ (s_0796) + 3-sulfino-L-alanine (s_4105) <=> H+ (s_0794) + 3-sulfino-L-alanine (s_4104)  (cytoplasm)

124. 3AMP transport via diffusion (extracellular to periplasm)
   3'-AMP (s_4107) <=> 3'-AMP (s_4106)  (cytoplasm)

125. Palatinose transport in via proton symport
   H+ (s_0796) + 6-O-alpha-D-glucopyranosyl-D-fructofuranose (s_4109) <=> H+ (s_0794) + 6-O-alpha-D-glucopyranosyl-D-fructofuranose (s_4108)  (cytoplasm)

126. Acetylcysteine transport via proton symport
   H+ (s_0796) + N-acetyl-L-cysteine (s_4111) <=> H+ (s_0794) + N-acetyl-L-cysteine (s_4110)  (cytoplasm)

127. etrathionate transport via diffusion
   tetrathionate (s_4114) <=> tetrathionate (s_4112)  (cytoplasm)

128. 5-Dehydro-D-gluconate transport via proton symport
   H+ (s_0796) + 5-dehydro-D-gluconate (s_4118) <=> H+ (s_0794) + 5-dehydro-D-gluconate (s_4117)  (cytoplasm)

129. 2',3'-Cyclic CMP transport in via proton symport
   H+ (s_0796) + 2',3'-cyclic CMP (s_4127) <=> H+ (s_0794) + 2',3'-cyclic CMP (s_4126)  (cytoplasm)

130. Methanol diffusion
   methanol (s_4123) => methanol (s_4124)  (cytoplasm)

131. alpha-Methyl-D-glucoside transport via proton symport
   H+ (s_0796) + methyl alpha-D-glucopyranoside (s_4125) <=> H+ (s_0794) + methyl alpha-D-glucopyranoside (s_4122)  (cytoplasm)

132. D-tagatose uptake via diffusion
   D-tagatose (s_4130) <=> D-tagatose (s_4128)  (cytoplasm)
   Genes: HXT15 or HXT7 or HXT6 or HXT3 or HXT13 or HXT10 or HXT4 or HXT1 or HXT5 or HXT8 or HXT9 or HXT16 or HXT2 or HXT17 or HXT11
   Note: added after the Biolog update (PR #149); D-tagatose_C Source

133. glycerol 1-phosphate transport
   glycerol 1-phosphate (s_4049) <=> glycerol 1-phosphate (s_4048)  (cytoplasm)
   Note: added after the Biolog update (PR #149); glycerol 1-phosphate_P Source

134. D-O-Phosphoserine transport in/out via proton symport
   H+ (s_0796) + O-phosphonatooxy-D-serine(2-) (s_4078) <=> H+ (s_0794) + O-phosphonatooxy-D-serine(2-) (s_4077)  (cytoplasm)

135. L-Cysteate transport via proton symport
   H+ (s_0796) + L-cysteate (s_4139) <=> H+ (s_0794) + L-cysteate (s_4138)  (cytoplasm)

136. 2-Hydroxyethanesulfonate transport via proton symport
   H+ (s_0796) + 2-hydroxyethane-1-sulfonate (s_4116) <=> H+ (s_0794) + 2-hydroxyethane-1-sulfonate (s_4115)  (cytoplasm)

137. 3-Oxalomalate transport via proton symport
   H+ (s_0796) + 3-oxalomalate(3-) (s_4137) <=> H+ (s_0794) + 3-oxalomalate(3-) (s_4136)  (cytoplasm)

138. N-Acetylmethionine transport via proton symport
   H+ (s_0796) + N(alpha)-acetyl-L-methionine (s_4135) <=> H+ (s_0794) + N(alpha)-acetyl-L-methionine (s_4134)  (cytoplasm)

139. Phosphotyrosine transport via proton symport
   H+ (s_0796) + O(4)-phospho-L-tyrosine (s_4097) <=> H+ (s_0794) + O(4)-phospho-L-tyrosine (s_4096)  (cytoplasm)

140. thymidine 3-monophosphate transport
   thymidine 3'-monophosphate (s_4045) <=> thymidine 3'-monophosphate (s_4044)  (cytoplasm)
   Note: added after the Biolog update (PR #149); thymidine 3'-monophosphate_P Source

141. thymidine 5-monophosphate transport
   thymidine 5'-monophosphate (s_4047) <=> thymidine 5'-monophosphate (s_4046)  (cytoplasm)
   Note: added after the Biolog update (PR #149); thymidine 5'-monophosphate_P Source

142. 23cGMP transport via diffusion (extracellular to periplasm)
   2',3'-cyclic GMP (s_4095) <=> 2',3'-cyclic GMP (s_4094)  (cytoplasm)

143. D-Glycerate 2-phosphate transport in/out via proton symport
   H+ (s_0796) + 2-phospho-D-glyceric acid (s_4141) <=> 2-phospho-D-glyceric acid (s_0188) + H+ (s_0794)  (cytoplasm)

144. 3-Phospho-D-glycerate transport in/out via proton symport
   H+ (s_0796) + 3-phosphonato-D-glycerate(3-) (s_4142) <=> 3-phosphonato-D-glycerate(3-) (s_0260) + H+ (s_0794)  (cytoplasm)

145. D-glucose 1-phosphate transport via diffusion
   D-glucose 1-phosphate (s_4145) <=> D-glucose 1-phosphate (s_0567)  (cytoplasm)

146. carbamoyl phosphate nuclear transport via diffusion
   carbamoyl phosphate (s_4146) <=> carbamoyl phosphate (s_0455)  (cytoplasm)

147. O-Phospho-L-serine transport in via proton symport
   H+ (s_0796) + 3-phospho-serine (s_4147) <=> 3-phospho-serine (s_0259) + H+ (s_0794)  (cytoplasm)

148. GMP transport via proton symport
   H+ (s_0796) + GMP (s_4148) <=> GMP (s_0782) + H+ (s_0794)  (cytoplasm)

149. myo-inositol phosphate transport via diffusion (extracellular to periplasm)
   myo-inositol hexakisphosphate (s_4149) <=> myo-inositol hexakisphosphate (s_1158)  (cytoplasm)

150. D-glucose 6-phosphate transport
   D-glucose 6-phosphate (s_4150) <=> D-glucose 6-phosphate (s_0568)  (cytoplasm)

151. UMP transport
   UMP (s_4151) <=> UMP (s_1545)  (cytoplasm)

152. Phosphoenolpyruvate transport in via proton symport
   H+ (s_0796) + phosphoenolpyruvate (s_4152) <=> H+ (s_0794) + phosphoenolpyruvate (s_1360)  (cytoplasm)

153. Mannose 6-phosphate transport via diffusion (extracellular to periplasm)
   D-mannose 6-phosphate (s_4153) <=> D-mannose 6-phosphate (s_0574)  (cytoplasm)

154. 6-Phospho-D-gluconate transport in/out via proton symport
   H+ (s_0796) + 6-phospho-D-gluconate (s_4155) <=> 6-phospho-D-gluconate (s_0340) + H+ (s_0794)  (cytoplasm)

155. MAN1P transport in/out via proton symport
   H+ (s_0796) + D-mannose 1-phosphate (s_4156) <=> D-mannose 1-phosphate (s_0573) + H+ (s_0794)  (cytoplasm)

156. Pyrophosphate transport in via proton symport
   2 H+ (s_0796) + diphosphate (s_4157) <=> diphosphate (s_0633) + 2 H+ (s_0794)  (cytoplasm)

157. Choline phosphate intracellular transport
   choline phosphate (s_4158) <=> choline phosphate (s_0514)  (cytoplasm)
   Note: added after the Biolog update (PR #149); choline phosphate_P Source

158. thiosulfate transport
   thiosulfate (s_4159) <=> thiosulfate (s_4113)  (cytoplasm)

159. AMP transport in/out via proton symport
   H+ (s_0796) + AMP (s_4160) <=> AMP (s_0423) + H+ (s_0794)  (cytoplasm)

160. 23cAMP transport via diffusion (extracellular to periplasm)
   2',3'-cyclic AMP (s_4161) <=> 2',3'-cyclic AMP (s_0131)  (cytoplasm)

161. Adenosine- 2'-Monophosphate transport in via proton symport
   H+ (s_0796) + adenosine 2'-phosphate (s_4162) <=> adenosine 2'-phosphate (s_0389) + H+ (s_0794)  (cytoplasm)

162. CMP transport in/out via proton symport
   H+ (s_0796) + CMP (s_4163) <=> CMP (s_0526) + H+ (s_0794)  (cytoplasm)

163. D-glucosamine transport via diffusion (extracellular to periplasm)
   D-Glucosamine (s_4164) <=> D-Glucosamine (s_3953)  (cytoplasm)

164. Dihydroxyacetone transport via facilitated diffusion
   glycerone (s_4167) <=> glycerone (s_0771)  (cytoplasm)

165. N-acetyl-L-glutamate transport
   N-acetyl-L-glutamate (s_4172) <=> N-acetyl-L-glutamate (s_4173)  (cytoplasm)
   Note: added after the Biolog update (PR #149); N-acetyl-L-glutamate_N Source

166. Lipoamide transport via proton symport
   H+ (s_0796) + lipoamide (s_4174) <=> H+ (s_0794) + lipoamide (s_4175)  (cytoplasm)

167. L-methionine S-oxide transport via diffusion (extracellular)
   L-Methionine S-oxide (s_4176) <=> L-Methionine S-oxide (s_3837)  (cytoplasm)

168. Cysteamine transport via proton antiport
   H+ (s_0796) + cysteamine (s_4074) <=> H+ (s_0794) + cysteamine (s_4073)  (cytoplasm)

169. Ca(2+) transport
   H+ (s_0796) + Ca(2+) (s_4199) <=> H+ (s_0794) + Ca(2+) (s_3880)  (cytoplasm)
   Genes: SMF1
   Note: added for BiomassUpdate (PR #174)

170. chloride transport
   chloride (s_4200) <=> chloride (s_3778)  (cytoplasm)
   Genes: BOR1
   Note: added for BiomassUpdate (PR #174)

171. Cu2(+) transport
   H+ (s_0796) + Cu2(+) (s_4201) <=> H+ (s_0794) + Cu2(+) (s_4019)  (cytoplasm)
   Genes: SMF1
   Note: added for BiomassUpdate (PR #174)

172. Mn(2+) transport
   H+ (s_0796) + Mn(2+) (s_4202) <=> H+ (s_0794) + Mn(2+) (s_3801)  (cytoplasm)
   Genes: ALR1
   Note: added for BiomassUpdate (PR #174)

173. Zn(2+) transport
   H+ (s_0796) + Zn(2+) (s_4203) <=> H+ (s_0794) + Zn(2+) (s_3822)  (cytoplasm)
   Genes: ZRT1 or ZRT2
   Note: added for BiomassUpdate (PR #174)

174. Mg(2+) transport
   H+ (s_0796) + Mg(2+) (s_4204) <=> H+ (s_0794) + Mg(2+) (s_4013)  (cytoplasm)
   Genes: HIP1 or ALR1
   Note: added for BiomassUpdate (PR #174)

175. ethyl hexanoate transport
   ethyl hexanoate (s_4221) <=> ethyl hexanoate (s_4226)  (cytoplasm)
   Note: added for FA ester pathways (PR #190)

176. ethyl octanoate transport
   ethyl octanoate (s_4222) <=> ethyl octanoate (s_4227)  (cytoplasm)
   Note: added for FA ester pathways (PR #190)

177. ethyl butanoate transport
   ethyl butanoate (s_4223) <=> ethyl butanoate (s_4228)  (cytoplasm)
   Note: added for FA ester pathways (PR #190)

178. hexyl acetate transport
   hexyl acetate (s_4224) => hexyl acetate (s_4229)  (cytoplasm)
   Note: added for FA ester pathways (PR #190)

179. ethyl decanoate transport
   ethyl decanoate (s_4225) => ethyl decanoate (s_4230)  (cytoplasm)
   Note: added for FA ester pathways (PR #190)

180. propanal transport, cytosol
   propanal (s_4232) <=> propanal (s_4236)  (cytoplasm)
   Note: added for FA ester pathways (PR #190)

181. 1-propyl alcohol transport, cytosol
   propanol (s_4233) <=> propanol (s_4237)  (cytoplasm)
   Note: added for FA ester pathways (PR #190)

182. methional transport, cytosol
   methional (s_4238) <=> methional (s_4242)  (cytoplasm)
   Note: added for FA ester pathways (PR #190)

183. methionol transport, cytosol
   methionol (s_4239) <=> methionol (s_4243)  (cytoplasm)
   Note: added for FA ester pathways (PR #190)

184. (4-hydroxyphenyl)acetaldehyde transport, cytosol
   (4-hydroxyphenyl)acetaldehyde (s_4244) <=> (4-hydroxyphenyl)acetaldehyde (s_4248)  (cytoplasm)
   Note: added for FA ester pathways (PR #190)

185. tyrosol transport, cytosol
   tyrosol (s_4245) <=> tyrosol (s_4249)  (cytoplasm)
   Note: added for FA ester pathways (PR #190)

186. tyrosyl acetate transport
   tyrosyl acetate (s_4254) => tyrosyl acetate (s_4255)  (cytoplasm)
   Note: added for FA ester pathways (PR #190)

187. methionyl acetate transport
   methionyl acetate (s_4256) => methionyl acetate (s_4257)  (cytoplasm)
   Note: added for FA ester pathways (PR #190)

188. propyl acetate transport
   propyl acetate (s_4258) => propyl acetate (s_4259)  (cytoplasm)
   Note: added for FA ester pathways (PR #190)

189. ethyl-(2S)-lactate transport
   ethyl (2S)-lactate (s_4271) <=> ethyl (2S)-lactate (s_4270)  (cytoplasm)
   Note: Volatile esters and polyphosphate curation (PR #337)

190. ethyl-(2R)-lactate transport
   ethyl (2R)-lactate (s_4273) <=> ethyl (2R)-lactate (s_4272)  (cytoplasm)
   Note: Volatile esters and polyphosphate curation (PR #337)

191. diethyl-succinate transport
   diethyl succinate (s_4274) <=> diethyl succinate (s_4275)  (cytoplasm)
   Note: Volatile esters and polyphosphate curation (PR #337)

192. monoethyl-succinate transport
   monoethyl succinate (s_4276) <=> monoethyl succinate (s_4277)  (cytoplasm)
   Note: Volatile esters and polyphosphate curation (PR #337)

193. ethyl-benzoate transport
   ethyl benzoate (s_4278) <=> ethyl benzoate (s_4279)  (cytoplasm)
   Note: Volatile esters and polyphosphate curation (PR #337)

194. ethyl-pyruvate transport
   ethyl pyruvate (s_4280) <=> ethyl pyruvate (s_4281)  (cytoplasm)
   Note: Volatile esters and polyphosphate curation (PR #337)

195. benzyl-acetate transport
   benzyl acetate (s_4288) <=> benzyl acetate (s_4289)  (cytoplasm)
   Note: Volatile esters and polyphosphate curation (PR #337)

196. ethyl-isobutyrate transport
   ethyl isobutyrate (s_4286) <=> ethyl isobutyrate (s_4287)  (cytoplasm)
   Note: Volatile esters and polyphosphate curation (PR #337)

197. ethyl-2-methylbutyrate transport
   ethyl 2-methylbutyrate (s_4283) <=> ethyl 2-methylbutyrate (s_4284)  (cytoplasm)
   Note: Volatile esters and polyphosphate curation (PR #337)

Genes: PMP1, PMP2, PMA1, PMA2, YND1, FCY2, FCY21, FCY22, FUN26, ATO3, MEP1, MEP2, MEP3, HNM1, TPN1, HXT15, HXT7, HXT6, HXT3, HXT13, HXT10, HXT4, HXT1, HXT5, HXT8, HXT9, HXT16, HXT2, HXT17, HXT11, PDR11, AUS1, MPH2, STL1, MPH3, GAL2, CIN10, GUP1, GUP2, AGP1, GAP1, TAT2, PUT4, DIP5, ITR1, ITR2, FET4, FET3, CAN1, ALP1, GNP1, AGP3, BAP2, TAT1, BAP3, HIP1, MUP1, MUP3, TMS1, TNA1, PHO89, PHO87, PHO90, PHO84, PHO91, NHX1, TRK1, NHA1, AGP2, DUR3, TPO1, TPO4, SAM3, SUL1, SUL2, THI7, NRT1, THI72, AQY2, AQY1, AQR1, DET1, YOL075C, SMF1, BOR1, ALR1, ZRT1, ZRT2

Subsystem: Transport [c, e]